CoA synthesis in Salmonella enterica subsp enterica serovar Enteritidis str 642044 8 1
Subsystem of AGORA2 Salmonella enterica subsp enterica serovar Enteritidis str 642044 8 1, a genome-scale metabolic model of Salmonella enterica subsp enterica serovar Enteritidis str 642044 8 1, version 2.01. It holds 13 reactions and 12 genes.

1. ATP:Pantothenate 4-Phosphotransferase, EC 2.7.1.33
   ATP + pantetheine ⇌ ADP + H+ + Pantetheine 4-phosphate  (cytosol)
   Genes: 984231.3.3398_7.peg
   MetaNetX MNXR5843

2. Phosphopantetheine Adenylyltransferase (Ec 2.7.7.3)
   ATP + H+ + Pantetheine 4-phosphate → Dephospho-CoA + Diphosphate  (cytosol)
   Genes: 984231.3.2594_15.peg
   MetaNetX MNXR4514

3. Dephospho Coenzyme A Kinase, EC 2.7.1.24
   ATP + Dephospho-CoA → ADP + CoA + H+  (cytosol)
   Genes: 984231.3.1585_12.peg
   Rhea 18248; KEGG R00130; MetaNetX MNXR97762

4. 2 dehydropantoate formaldehyde lyase 3 methyl 2 oxobutanoate forming
   2-Dehydropantoate ⇌ 3-methyl-2-oxobutanoate + formaldehyde  (cytosol)
   Genes: SEEE4441_RS46245
   MetaNetX MNXR7147

5. 3-methyl-2-oxobutanoate hydroxymethyltransferase, EC 2.1.2.11
   3-methyl-2-oxobutanoate + H2O + 5,10-Methylenetetrahydrofolate → 2-Dehydropantoate + 5,6,7,8-Tetrahydrofolate  (cytosol)
   Genes: 984231.3.1632.peg
   MetaNetX MNXR3626

6. 2-dehydropantoate 2-reductase, EC 1.1.1.169
   2-Dehydropantoate + H+ + NADPH → NADP+ + (R)-Pantoate  (cytosol)
   Genes: 984231.3.1232.peg or 984231.3.2248.peg

7. pantothenate synthase, EC 6.3.2.1
   beta-alanine + ATP + (R)-Pantoate → AMP + H+ + (R)-Pantothenate + Diphosphate  (cytosol)
   Genes: 984231.3.1631.peg
   MetaNetX MNXR4088

8. Pantothenate Kinase, EC 2.7.1.33
   ATP + (R)-Pantothenate → D-4-Phosphopantothenate + ADP + H+  (cytosol)
   Genes: 984231.3.3398_7.peg
   Rhea 16376; KEGG R03018; MetaNetX MNXR103050

9. Phosphopantothenate-Cysteine Ligase, EC 6.3.2.-, 6.3.2.5
   D-4-Phosphopantothenate + ATP + L-cysteine → N-((R)-4-Phosphopantothenoyl)-L-cysteine + AMP + H+ + Diphosphate  (cytosol)
   Genes: SEEE4441_RS37880
   Rhea 25159; KEGG R04230; MetaNetX MNXR103120

10. Phosphopantothenoylcysteine Decarboxylase, EC 4.1.1.36
   N-((R)-4-Phosphopantothenoyl)-L-cysteine + H+ → CO2 + Pantetheine 4-phosphate  (cytosol)
   Genes: 984231.3.2599.peg
   Rhea 16796; KEGG R03269; MetaNetX MNXR103098

11. (R)-4-Phosphopantothenate:L-Cysteine Ligase Ec:6.3.2.5
   D-4-Phosphopantothenate + CTP + L-cysteine → N-((R)-4-Phosphopantothenoyl)-L-cysteine + CMP + H+ + Diphosphate  (cytosol)
   Genes: 984231.3.2599.peg
   MetaNetX MNXR4400

12. acyl-carrier protein synthase, EC 2.7.8.7
   apoprotein + CoA → acyl carrier protein + H+ + adenosine 3,5-bismonophosphate(4-)  (cytosol)
   Genes: SEEE4441_RS25140
   MetaNetX MNXR81542

13. [acyl-carrier-protein] phosphodiesterase, EC 3.1.4.14
   acyl carrier protein + H2O → apoprotein + H+ + Pantetheine 4-phosphate  (cytosol)
   Genes: SEEE4441_RS44615
   MetaNetX MNXR81549

Genes: SEEE4441_RS46245, SEEE4441_RS25140, SEEE4441_RS44615, 984231.3.1585_12.peg, 984231.3.1232.peg, 984231.3.2248.peg, 984231.3.1632.peg, 984231.3.1631.peg, 984231.3.3398_7.peg, 984231.3.2599.peg, SEEE4441_RS37880, 984231.3.2594_15.peg